KBase model GCF_000154785.2: Pentose and glucuronate interconversions
Organism: Roseobacter litoralis Och 149
9 reactions and 8 genes.
The model file names no subsystems; reactions are grouped by the subsystem or pathway that their identifiers have in BiGG, VMH, KEGG or MetaCyc, so a group may be only a fragment of its pathway.

1. D-xylose aldose-ketose-isomerase, EC 5.3.1.5
   Xylose <=> D-Lyxulose  (cytosol)
   Genes: RLO149_RS03590

2. ATP:D-xylulose 5-phosphotransferase, EC 2.7.1.17
   ATP + D-Lyxulose <=> ADP + H+ + D-Xylulose5-phosphate  (cytosol)
   Genes: RLO149_RS03595

3. UTP:alpha-D-glucose-1-phosphate uridylyltransferase, EC 2.7.7.9
   UTP + Glucose-1-phosphate <=> PPi + UDP-glucose  (cytosol)
   Genes: RLO149_RS20500

4. D-Galacturonate aldose-ketose-isomerase, EC 5.3.1.12
   D-Galacturonate <=> D-Tagaturonate  (cytosol)
   Genes: RLO149_RS07285

5. D-altronate hydro-lyase (2-dehydro-3-deoxy-D-gluconate-forming), EC 4.2.1.7
   D-Altronate => H2O + 2-keto-3-deoxygluconate  (cytosol)
   Genes: RLO149_RS18750

6. D-Mannonate:NAD+ 5-oxidoreductase, EC 1.1.1.57
   NAD + D-Mannonate <=> NADH + H+ + D-Fructuronate  (cytosol)
   Genes: RLO149_RS07290

7. D-glucuronate aldose-ketose-isomerase, EC 5.3.1.12
   Glucuronate <=> D-Fructuronate  (cytosol)
   Genes: RLO149_RS07285

8. D-mannonate hydro-lyase, EC 4.2.1.8
   D-Mannonate => H2O + 2-keto-3-deoxygluconate  (cytosol)
   Genes: RLO149_RS18795

9. Ribitol:NAD+ 2-oxidoreductase, EC 1.1.1.56
   NAD + Ribitol <=> NADH + H+ + D-Ribulose  (cytosol)
   Genes: RLO149_RS04160